Citrate cycle (TCA cycle) in an organism or community that the file does not name
Subsystem of GFM_MEintmetabat2538_SEED_model (celawson87/reverseEcology), a genome-scale metabolic model of an organism or community that the file does not name. It holds 7 reactions and 6 genes.
The model file names no subsystems; reactions are grouped by the subsystem or pathway that their identifiers have in BiGG, VMH, KEGG or MetaCyc, so a group may be only a fragment of its pathway.

- NADP + Isocitrate ⇌ H+ + Oxalosuccinate + NADPH in the cytosol_0. Isocitrate:NADP+ oxidoreductase (decarboxylating) (EC 1.1.1.42), encoded by kb|g.236108.CDS.257.
- H+ + Oxalosuccinate → CO2 + 2-Oxoglutarate in the cytosol_0. Oxalosuccinate:NADP+ oxidoreductase (decarboxylating) (EC 1.1.1.42), encoded by kb|g.236108.CDS.257.
- L-Malate + NAD ⇌ H+ + Oxaloacetate + NADH in the cytosol_0. (S)-malate:NAD+ oxidoreductase (EC 1.1.1.37), encoded by kb|g.236108.CDS.254.
- Oxaloacetate + H2O + Acetyl-CoA → Citrate + H+ + CoA in the cytosol_0. Citrate oxaloacetate-lyase ((pro-3S)-CH2COO- -> acetyl-CoA) (EC 2.3.3.1), encoded by kb|g.236108.CDS.367.
- Citrate ⇌ cis-Aconitate + H2O in the cytosol_0. citrate hydro-lyase (EC 4.2.1.3), encoded by unknown gene and kb|g.236108.CDS.808.
- Isocitrate ⇌ cis-Aconitate + H2O in the cytosol_0. isocitrate hydro-lyase (EC 4.2.1.3), encoded by unknown gene and kb|g.236108.CDS.808.
- Succinate + ATP + CoA ⇌ Succinyl-CoA + Phosphate + ADP in the cytosol_0. Succinate:CoA ligase (ADP-forming) (EC 6.2.1.4), encoded by kb|g.236108.CDS.249 and kb|g.236108.CDS.250.